lipid IVA biosynthesis in Pseudomonas putida KT2440
Subsystem of RA8 (SystemsBioinformatics/pub-data), a genome-scale metabolic model of Pseudomonas putida KT2440. It holds 6 reactions and 6 genes.

1. UDP-N-acetylglucosamine acyltransferase (UDPNACETYLGLUCOSAMACYLTRANS-RXN), EC 2.3.1.129
   HMA + UDP-N-acetyl-alpha-D-glucosamine → Acyl carrier protein + UDP-3-O-[(3R)-3-hydroxymyristoyl]-N-acetyl-alpha-D-glucosamine  (system)
   Genes: PP_1603

2. UDP-3-O-acyl-N-acetylglucosamine deacetylase (UDPACYLGLCNACDEACETYL-RXN), EC 3.5.1.108
   UDP-3-O-[(3R)-3-hydroxymyristoyl]-N-acetyl-alpha-D-glucosamine + H2O → acetate + UDP-3-O-(3-hydroxymyristoyl)-alpha-D-glucosamine  (system)
   Genes: PP_1343

3. UDP-3-O-(3-hydroxymyristoyl)glucosamine N-acyltransferase (UDPHYDROXYMYRGLUCOSAMNACETYLTRANS-RXN), EC 2.3.1.191
   HMA + UDP-3-O-(3-hydroxymyristoyl)-alpha-D-glucosamine → Acyl carrier protein + UDP-2-N,3-O-bis[(3R)-3-hydroxytetradecanoyl]-alpha-D-glucosamine + H+  (system)
   Genes: PP_1601

4. UDP-2,3-diacylglucosamine diphosphatase (LIPIDXSYNTHESIS-RXN), EC 3.6.1.54
   UDP-2-N,3-O-bis[(3R)-3-hydroxytetradecanoyl]-alpha-D-glucosamine + H2O → lipid X + 2 H+ + UMP  (system)
   Genes: PP_2902

5. lipid A disaccharide synthase (LIPIDADISACCHARIDESYNTH-RXN), EC 2.4.1.182
   lipid X + UDP-2-N,3-O-bis[(3R)-3-hydroxytetradecanoyl]-alpha-D-glucosamine → lipid A disaccharide + H+ + UDP  (system)
   Genes: PP_1604

6. tetraacyldisaccharide 4'-kinase (TETRAACYLDISACC4KIN-RXN), EC 2.7.1.130
   ATP + lipid A disaccharide → ADP + lipid IVA + H+  (system)
   Genes: PP_1900